One subsystem of Path2Models BMID000000141891, a genome-scale metabolic model of Rhizobium leguminosarum bv. trifolii (strain WSM1325): 7 reactions and 28 genes.
The model assigns no subsystems; reactions are grouped by the KEGG pathway of their KEGG reaction, so a group may be only a fragment of its pathway. Arrows are two-way because the pipeline did not curate directions.

1. L-Glutamine amidohydrolase, EC 1.4.1.13, 1.4.7.1, 3.5.1.2, 3.5.1.38, 4.3.3.6, 6.3.5.4, 6.3.5.5
   H2O + L-glutamine zwitterion <-> NH4(+) + L-glutamate  (intracellular)
   Genes: Rleg_2155 or Rleg_0397 or Rleg_1100 or Rleg_1920 or Rleg_2893 or Rleg_3111 or Rleg_6578 or MetaCyc_GHX2_7234_MONOMER or MetaCyc_GHX2_5476_MONOMER or MetaCyc_GHX2_2106_MONOMER or MetaCyc_GHX2_2997_MONOMER or MetaCyc_GHX2_3005_MONOMER or MetaCyc_GHX2_3656_MONOMER or MetaCyc_GHX2_2184_MONOMER or MetaCyc_GHX2_3657_MONOMER

2. L-glutamate:NAD+ oxidoreductase (deaminating), EC 1.4.1.2, 1.4.1.3, 1.4.1.4
   H2O + NAD(+) + L-glutamate <-> H(+) + NADH(2-) + NH4(+) + 2-oxoglutarate  (intracellular)
   Genes: Rleg_4237 or Rleg_2997 or Rleg_3280 or Rleg_3615 or Rleg_3616 or Rleg_6368 or MetaCyc_GHX2_4289_MONOMER

3. L-Glutamate:NADP+ oxidoreductase (deaminating), EC 1.4.1.13, 1.4.1.2, 1.4.1.3, 1.4.1.4
   H2O + NADP(+) + L-glutamate <-> H(+) + NH4(+) + 2-oxoglutarate + NADPH  (intracellular)
   Genes: Rleg_2997 or Rleg_3280 or Rleg_3615 or Rleg_3616 or Rleg_4237 or Rleg_6368 or MetaCyc_GHX2_3656_MONOMER

4. D-Glutamine amidohydrolase, EC 3.5.1.2, 3.5.1.35, 3.5.1.38
   NH4(+) + D-glutamate <-> D-glutamine + H2O  (intracellular)
   Genes: Rleg_2155

5. glutamate racemase, EC 5.1.1.3
   L-glutamate <-> D-glutamate  (intracellular)
   Genes: Rleg_2160 or MetaCyc_GHX2_2189_MONOMER

6. UDP-N-acetylmuramoyl-L-alanine:D-glutamate ligase(ADP-forming), EC 6.3.2.9
   H(+) + ADP + phosphate + UDP-N-acetylmuramoyl-L-alanyl-D-glutamate(4-) <-> UDP-N-acetylmuramoyl-L-alaninate(3-) + ATP + D-glutamate  (intracellular)
   Genes: Rleg_2856 or MetaCyc_GHX2_2886_MONOMER

7. UDP-N-acetylmuramate:L-alanine ligase (ADP-forming), EC 6.3.2.8
   H(+) + UDP-N-acetylmuramoyl-L-alaninate(3-) + ADP + phosphate <-> ATP + L-alanine zwitterion + UDP-N-acetyl-alpha-D-muramate  (intracellular)
   Genes: Rleg_2853 or MetaCyc_GHX2_2883_MONOMER

Genes: Rleg_4237, Rleg_2997, Rleg_3280, Rleg_3615, Rleg_3616, Rleg_6368, MetaCyc_GHX2_4289_MONOMER, Rleg_2155, Rleg_0397, Rleg_1100, Rleg_1920, Rleg_2893, Rleg_3111, Rleg_6578, MetaCyc_GHX2_7234_MONOMER, MetaCyc_GHX2_5476_MONOMER, MetaCyc_GHX2_2106_MONOMER, MetaCyc_GHX2_2997_MONOMER, MetaCyc_GHX2_3005_MONOMER, MetaCyc_GHX2_3656_MONOMER, MetaCyc_GHX2_2184_MONOMER, MetaCyc_GHX2_3657_MONOMER, Rleg_2853, MetaCyc_GHX2_2883_MONOMER, Rleg_2856, MetaCyc_GHX2_2886_MONOMER, Rleg_2160, MetaCyc_GHX2_2189_MONOMER

Subsystem: D-Glutamine and D-glutamate metabolism